Reactions with no subsystem in Gardnerella vaginalis 14019 MetR
Subsystem of AGORA2 Gardnerella vaginalis 14019 MetR, a genome-scale metabolic model of Gardnerella vaginalis 14019 MetR, version 2.01. It holds 4 reactions.

1. L Isoleucine oxygen oxidoreductase deaminating (ILEDA)
   H2O + L-isoleucine + O2 => 3-methyl-2-oxopentanoate + Hydrogen peroxide + Ammonium  (cytoplasm)

2. nicotinamide riboside kinase (NTRK)
   ATP + Nicotinamide + D-ribose => ADP + H2O + NMN  (cytoplasm)

3. N-Carbamoyl-L-aspartate amidohydrolase (N_CBL_ASPAH)
   N-Carbamoyl-L-aspartate + H2O + 2 H+ <=> L-aspartate + CO2 + Ammonium  (cytoplasm)

4. bio1
   0.0030965 10-Formyltetrahydrofolate + 0.0030965 2-Demethylmenaquinone 8 + 0.0030965 5-Methyltetrahydrofolate + 0.0030965 acyl carrier protein + 0.025011 Peptidoglycan polymer (n subunits) + 0.0030965 Adenosylcobalamin + 0.42793 L-alanine + 0.0030965 S-Adenosyl-L-methionine + 0.2467 L-arginine + 0.20083 L-asparagine + 0.20083 L-aspartate + 40.1102 ATP + 0.0030965 calcium(2+) + 0.0030965 Chloride + 0.010648 cardiolipin (tetraoctadecanoyl, n-C18:0) + 0.010648 cardiolipin (14-methyl-hexadecanoyl, anteiso-C17) + 0.010648 cardiolipin (15-methyl-hexadecanoyl, iso-C17) + 0.0030965 CoA + 0.0030965 Co2+ + 0.084104 CTP + 0.0030965 Cu2+ + 0.076147 L-cysteine + 0.01881 dATP + 0.013234 dCTP + 0.013234 dGTP + DNA replication + 0.01881 dTTP + 0.0030965 FAD + 0.0030965 Fe2+ + 0.0030965 Fe3+ + 0.21909 L-glutamine + 0.21909 L-glutamate + 0.50987 Glycine + 0.001806 glycerol teichoic acid (n=45), linked, unsubstituted + 0.001806 glycerol teichoic acid (n=45), linked, D-ala substituted + 0.001806 glycerol teichoic acid (n=45), linked, glucose substituted + 0.0030965 Reduced glutathione + 0.13541 GTP + 35.5403 H2O + 0.079264 L-histidine + 0.2418 L-isoleucine + 0.0030965 potassium + 0.37539 L-leucine + 0.28544 L-lysine + 0.1278 L-methionine + 0.0030965 magnesium + 0.0030965 Mn2+ + 0.0030965 Menaquinone 8 + 0.0030965 NAD+ + 0.0030965 NADP+ + 0.010648 phosphatidylethanolamine (dioctadecanoyl, n-C18:0) + 0.010648 Phosphatidylethanolamine (14-methyl-hexadecanoyl, anteiso-C17) + 0.010648 Phosphatidylethanolamine (15-methyl-hexadecanoyl, iso-C17) + 0.010648 Phosphatidylglycerol (dioctadecanoyl, n-C18:0) + 0.010648 Phosphatidylglycerol (14-methyl-hexadecanoyl, anteiso-C17) + 0.010648 Phosphatidylglycerol (15-methyl-hexadecanoyl, iso-C17) + 0.15452 L-phenylalanine + 0.0030965 Protoheme + 0.18435 L-proline + Protein biosynthesis + 0.0030965 Putrescine + 0.0030965 Pyridoxal 5-phosphate + 0.0030965 Ubiquinone-8 + 0.0030965 Riboflavin + RNA transcription + 0.17946 L-serine + 0.0030965 Siroheme + 0.0030965 sulfate + 0.0030965 Spermidine + 0.001885 minor teichoic acid (acetylgalactosamine glucose phosphate, n=30) + 0.0030965 5,6,7,8-Tetrahydrofolate + 0.0030965 Thiamine diphosphate + 0.21107 L-threonine + 0.047202 L-tryptophan + 0.12068 L-tyrosine + 0.025011 Undecaprenyl diphosphate + 0.090832 UTP + 0.35223 L-valine + 0.0030965 Zinc => 0.025011 Peptidoglycan polymer (n-1 subunits) + 40 ADP + 0.0030965 apoprotein + Produced biomass + 0.0030965 Cobinamide + 0.0030965 5,6-Dimethylbenzimidazole + 40 H+ + 39.9969 phosphate + 0.48461 Diphosphate  (cytoplasm)